Glycerolipid metabolism in Cronobacter sakazakii SP291
Subsystem of Path2Models BMID000000142139, a genome-scale metabolic model of Cronobacter sakazakii SP291. It holds 12 reactions and 11 genes.
The model assigns no subsystems; reactions are grouped by the KEGG pathway of their KEGG reaction, so a group may be only a fragment of its pathway. Arrows are two-way because the pipeline did not curate directions.

1. ATP:(R)-glycerate 3-phosphotransferase, EC 2.7.1.31
   H(+) + 3-phospho-D-glycerate + ADP <-> D-glycerate + ATP  (intracellular)
   Genes: CSSP291_13255
   KEGG R01514

2. ATP:glycerone phosphotransferase, EC 2.7.1.29
   H(+) + ADP + glycerone phosphate <-> ATP + glycerone  (intracellular)
   Genes: CSSP291_16070
   KEGG R01011

3. glycerol:NAD+ 2-oxidoreductase, EC 1.1.1.1, 1.1.1.14, 1.1.1.287, 1.1.1.6, 1.1.99.22
   H(+) + NADH(2-) + glycerone <-> NAD(+) + alditol  (intracellular)
   Genes: CSSP291_15885
   KEGG R01034

4. ATP:glycerol 3-phosphotransferase, EC 2.7.1.30
   H(+) + sn-glycerol 3-phosphate(2-) + ADP <-> ATP + alditol  (intracellular)
   Genes: CSSP291_17720
   KEGG R00847

5. glycerol:NADP+ 2-oxidoreductase (glycerone-forming), EC 1.1.1.-, 1.1.1.156
   H(+) + glycerone + NADPH <-> NADP(+) + alditol  (intracellular)
   Genes: CSSP291_15885
   KEGG R01039

6. sn-glycerol-3-phosphate phosphohydrolase, EC 3.1.3.21
   H2O + sn-glycerol 3-phosphate(2-) <-> alditol + phosphate  (intracellular)
   Genes: CSSP291_17720
   KEGG R00841

7. Digalactosyl-diacylglycerol galactohydrolase, EC 3.2.1.22
   3-[alpha-D-galactosyl-(1->6)-beta-D-galactosyl]-1,2-diacyl-sn-glycerol + H2O <-> D-galactopyranose + 1,2-diacyl-3-beta-D-galactosyl-sn-glycerol  (intracellular)
   Genes: CSSP291_17810
   KEGG R04470

8. acyl-CoA:1-acyl-sn-glycerol-3-phosphate 2-O-acyltransferase, EC 2.3.1.51
   a 1,2-diacylglycerol-3-phosphate + CoA <-> 1-acyl-sn-glycerol 3-phosphate + acyl-CoA  (intracellular)
   Genes: CSSP291_01970
   KEGG R02241

9. acyl-CoA:sn-glycerol-3-phosphate 1-O-acyltransferase, EC 2.3.1.15
   CoA + 1-acyl-sn-glycerol 3-phosphate <-> acyl-CoA + sn-glycerol 3-phosphate(2-)  (intracellular)
   Genes: CSSP291_00390 or CSSP291_01850 or CSSP291_10675
   KEGG R00851

10. Phosphatidylglycerol:membrane-derived-oligosaccharide-D-glucose glycerophosphotransferase, EC 2.7.8.20
   Diglucosyl-diacylglycerol + sn-glycerol 3-phosphate(2-) <-> Glycerophosphoglycoglycerolipid + 1,2-diacyl-sn-glycerol  (intracellular)
   Genes: CSSP291_15720
   KEGG R05081

11. ATP:1,2-diacylglycerol 3-phosphotransferase, EC 2.7.1.107
   H(+) + a 1,2-diacylglycerol-3-phosphate + ADP <-> ATP + 1,2-diacyl-sn-glycerol  (intracellular)
   Genes: CSSP291_00395
   KEGG R02240

12. 1,2-diacyl-sn-glycerol 3-phosphate phosphohydrolase, EC 3.1.3.4, 3.1.3.81
   1,2-diacyl-sn-glycerol + phosphate <-> a 1,2-diacylglycerol-3-phosphate + H2O  (intracellular)
   Genes: CSSP291_00395
   KEGG R02239